# Hexuronide and Hexuronate Degradation (SMP0428713)

Organism: Alistipes indistinctus YIT 12060
Category: Metabolite Pathway / Metabolic
Propagated by homology from SMP0000854

## Description
Beta-D-glucuronosides, D-glucuronate and D-fructuronate can be used as a source of carbon for E.coli. They are imported into E.coli's periplasmic space by membrane-associated protein (UidC/gusC), and are further imported into cytoplasm by hydrogen symporter. Beta-glucuronides undergoes hydrolysis by beta-D-glucuronidase to form D-glucuronate. D-glucuronate is isomerized by D-glucuronate isomerase to form D-fructuronate. D-fructuronate is further reduced to D-mannonate by D-mannonate oxidoreductase. D-mannonate dehydratase dehydrated to yield 2-dehydro-3-deoxy-D-gluconate. At this point, a common enzyme, 2-keto-3-deoxygluconokinase, phosphorylates 2-dehydro-3-deoxy-D-gluconate to yield 2-dehydro-3-deoxy-D-gluconate-6-phosphate. This product is then process by KHG/KDPG aldolase which in turn produces D-Glyceraldehyde 3-phosphate and Pyruvic Acid which then go into their respective sub pathways: glycolysis and pyruvate dehydrogenase. The pathway can also start from 3 other points: a hydrogen ion symporter (gluconate/fructuronate transporter GntP) of D-fructuronate, a hydrogen ion symporter (Hexuronate transporter) of aldehydo-D-galacturonate that spontaneously turns into D-tagaturonate. This compound can also be obtained by the reaction of aldehydo-L-galactonate with a NAD dependent l-galactonate oxidoreductase resulting in the release of NADH, hydrogen ion. Tagaturonate then undergoes an NADH-dependent reduction to D-altronate through an altronate oxidoreductase. D-altronate undergoes dehydration to yield 2-dehydro-3-deoxy-D-gluconate, the third and last point where the reaction can start from a hydrogen symporter of a 2-dehydro-3-deoy-D-gluconate.